glyoxylate cycle in an organism or community that the file does not name
Subsystem of GCA_036503815.1 (dienerlab/2026_strain_course), a genome-scale metabolic model of an organism or community that the file does not name. It holds 14 reactions and 9 genes.

1. 3-(3,5-Diiodo-4-hydroxyphenyl)lactate:NAD+ oxidoreductase, EC 1.1.1.37
   NAD + 3-(3,5-Diiodo-4-hydroxyphenyl)lactate <=> H+ + NADH + 3,5-Diiodo-4-hydroxyphenylpyruvate  (cytosol)
   Genes: AP027764_1_531

2. (S)-malate:NAD+ oxidoreductase, EC 1.1.1.37
   NAD + L-Malate <=> H+ + NADH + Oxaloacetate  (cytosol)
   Genes: AP027764_1_531

3. acetyl-CoA:oxaloacetate C-acetyltransferase (thioester-hydrolysing), EC 2.3.3.3, 2.3.3.16, 2.3.3.1
   H2O + Acetyl-CoA + Oxaloacetate => H+ + CoA + Citrate  (cytosol)
   Genes: AP027764_1_3117 or AP027764_1_3481

4. citrate hydroxymutase, EC 4.2.1.3
   Citrate <=> Isocitrate  (cytosol)
   Genes: AP027764_1_2567 or AP027764_1_3480 or AP027764_1_3704

5. isocitrate glyoxylate-lyase (succinate-forming), EC 4.1.3.1
   Isocitrate <=> Glyoxalate + Succinate  (cytosol)
   Genes: AP027764_1_4249

6. isocitrate glyoxylate-lyase (succinate-forming), EC 4.1.3.1
   D-threo-Isocitric acid <=> Glyoxalate + Succinate  (cytosol)
   Genes: AP027764_1_4249

7. isocitrate glyoxylate-lyase (succinate-forming), EC 4.1.3.1
   D-erythro-Isocitric acid <=> Glyoxalate + Succinate  (cytosol)
   Genes: AP027764_1_4249

8. acetyl-CoA:glyoxylate C-acetyltransferase (thioester-hydrolysing, carboxymethyl-forming), EC 2.3.3.9
   H2O + Glyoxalate + Acetyl-CoA => H+ + CoA + L-Malate  (cytosol)
   Genes: AP027764_1_4250 or AP027764_1_785

9. isocitrate hydro-lyase (cis-aconitate-forming), EC 4.2.1.3
   Isocitrate <=> H2O + cis-Aconitate  (cytosol)
   Genes: AP027764_1_2567 or AP027764_1_3480 or AP027764_1_3704

10. citrate hydro-lyase (cis-aconitate-forming), EC 4.2.1.3
   Citrate <=> H2O + cis-Aconitate  (cytosol)
   Genes: AP027764_1_2567 or AP027764_1_3480 or AP027764_1_3704

11. isocitrate hydro-lyase (cis-aconitate-forming), EC 4.2.1.3
   D-threo-Isocitric acid <=> H2O + cis-Aconitate  (cytosol)
   Genes: AP027764_1_2567 or AP027764_1_3480 or AP027764_1_3704

12. isocitrate hydro-lyase (cis-aconitate-forming), EC 4.2.1.3
   D-erythro-Isocitric acid <=> H2O + cis-Aconitate  (cytosol)
   Genes: AP027764_1_2567 or AP027764_1_3480 or AP027764_1_3704

13. citrate hydroxymutase, EC 4.2.1.3
   Citrate <=> D-threo-Isocitric acid  (cytosol)
   Genes: AP027764_1_2567 or AP027764_1_3480 or AP027764_1_3704

14. citrate hydroxymutase, EC 4.2.1.3
   Citrate <=> D-erythro-Isocitric acid  (cytosol)
   Genes: AP027764_1_2567 or AP027764_1_3480 or AP027764_1_3704